Path2Models BMID000000142277: Inositol phosphate metabolism
Organism: Lactococcus lactis subsp. cremoris UC509.9
4 reactions and 2 genes.
The model assigns no subsystems; reactions are grouped by the KEGG pathway of their KEGG reaction, so a group may be only a fragment of its pathway. Arrows are two-way because the pipeline did not curate directions.

1. D-glyceraldehyde-3-phosphate aldose-ketose-isomerase, EC 5.3.1.1
   glycerone phosphate <-> D-glyceraldehyde 3-phosphate  (intracellular)
   Genes: uc509_1144

2. 1D-myo-Inositol 3-phosphate phosphohydrolase, EC 3.1.3.25
   H2O + 1D-myo-inositol 3-phosphate(2-) <-> myo-inositol + phosphate  (intracellular)
   Genes: uc509_0547

3. 1D-myo-Inositol 4-phosphate phosphohydrolase, EC 3.1.3.25
   H2O + 1D-myo-inositol 4-phosphate(2-) <-> myo-inositol + phosphate  (intracellular)
   Genes: uc509_0547

4. 1D-myo-Inositol 1-phosphate phosphohydrolase, EC 3.1.3.25
   H2O + 1D-myo-inositol 1-phosphate(2-) <-> myo-inositol + phosphate  (intracellular)
   Genes: uc509_0547

Genes: uc509_1144, uc509_0547